Butanoate metabolism - Cupriavidus sp. USMAA2-4
KEGG pathway cuu00650
Organism: Cupriavidus sp. USMAA2-4 (Prokaryotes > Bacteria > Betaproteobacteria > Cupriavidus)
The steps and any description are KEGG's general ones. This genome's genes are matched to them by orthology.
Class: Metabolism > Carbohydrate metabolism

[GABA (gamma-Aminobutyrate) shunt (module M00027, partly present)]
Step 1: L-Glutamate => 4-Aminobutanoate. Reaction R00261. No gene is listed for this step.
Step 2: 4-Aminobutanoate <=> Succinate semialdehyde. 4-Aminobutanoate + 2-Oxoglutarate <=> Succinate semialdehyde + L-Glutamate (R01648, EC 2.6.1.19). Catalysed by 4-aminobutyrate aminotransferase: BKK79_25720, BKK79_26530. Alternatively: 4-Aminobutanoate + Pyruvate <=> Succinate semialdehyde + L-Alanine (R10178, EC 2.6.1.96). Catalysed by 4-aminobutyrate---pyruvate transaminase: BKK79_10325.
Step 3: Succinate semialdehyde => Succinate. Succinate semialdehyde + NAD+ + H2O <=> Succinate + NADH + H+ (R00713, EC 1.2.1.16). Catalysed by succinate-semialdehyde dehydrogenase / glutarate-semialdehyde dehydrogenase: gabD (BKK79_22425), BKK79_23105, gabD (BKK79_25170), gabD (BKK79_26165), BKK79_27490, gabD (BKK79_29750). Alternatively: Succinate semialdehyde + NADP+ + H2O <=> Succinate + NADPH + H+ (R00714, EC 1.2.1.16, 1.2.1.79). Catalysed by succinate-semialdehyde dehydrogenase / glutarate-semialdehyde dehydrogenase: gabD, BKK79_23105, BKK79_27490.

[Ketone body biosynthesis, acetyl-CoA => acetoacetate/3-hydroxybutyrate/acetone (module M00088, partly present)]
Step 1: Acetyl-CoA <=> Acetoacetyl-CoA. 2 Acetyl-CoA <=> CoA + Acetoacetyl-CoA (R00238, EC 2.3.1.9). Catalysed by acetyl-CoA C-acetyltransferase: BKK79_02720, BKK79_09700, BKK79_19440, BKK79_19480, BKK79_24915, BKK79_32465, BKK79_35040.
Step 2: Acetoacetyl-CoA + Acetyl-CoA => (S)-3-Hydroxy-3-methylglutaryl-CoA. Reaction R01978. No gene is listed for this step.
Step 3: (S)-3-Hydroxy-3-methylglutaryl-CoA => Acetoacetate + Acetyl-CoA. (S)-3-Hydroxy-3-methylglutaryl-CoA <=> Acetyl-CoA + Acetoacetate (R01360, EC 4.1.3.4). Catalysed by hydroxymethylglutaryl-CoA lyase: BKK79_09635, BKK79_18115, BKK79_26625.
Step 4: Acetoacetate <=> (R)-3-Hydroxybutanoate. (R)-3-Hydroxybutanoate + NAD+ <=> Acetoacetate + NADH + H+ (R01361, EC 1.1.1.30). Catalysed by 3-hydroxybutyrate dehydrogenase: BKK79_03810, BKK79_18925, BKK79_24155.
Step 5: From the product of step 3: Acetoacetate => Acetone. Reaction R01366. No gene is listed for this step.

[Further reactions]
  Acetoacetate <=> Acetoacetyl-CoA. Succinyl-CoA + Acetoacetate <=> Succinate + Acetoacetyl-CoA (R00410, EC 2.8.3.5). Catalysed by 3-oxoacid CoA-transferase subunit A: BKK79_03325; 3-oxoacid CoA-transferase subunit B: BKK79_03320.
  Acetoacetate => Acetoacetyl-CoA. ATP + Acetoacetate + CoA <=> AMP + Diphosphate + Acetoacetyl-CoA (R01357, EC 6.2.1.16). Catalysed by acetoacetyl-CoA synthetase: BKK79_10720, BKK79_16160.
  Succinate <=> Fumarate. Quinone + Succinate <=> Hydroquinone + Fumarate (R02164, EC 1.3.5.1). Catalysed by succinate dehydrogenase flavoprotein subunit: BKK79_17065; succinate dehydrogenase iron-sulfur subunit: BKK79_17070; succinate dehydrogenase cytochrome b subunit: BKK79_17055; succinate dehydrogenase membrane anchor subunit: BKK79_17060.
  (R)-Malate <=> Pyruvate. (R)-Malate + NAD+ <=> Pyruvate + CO2 + NADH + H+ (R00215, EC 1.1.1.83). Catalysed by tartrate dehydrogenase/decarboxylase / D-malate dehydrogenase: BKK79_08165, BKK79_26180, BKK79_29735.
  Pyruvate => (S)-2-Acetolactate. (S)-2-Acetolactate + CO2 <=> 2 Pyruvate (R00226, EC 2.2.1.6). Catalysed by acetolactate synthase I/II/III large subunit: BKK79_04980, BKK79_07235, BKK79_18870, BKK79_25730, BKK79_26480, BKK79_26535, BKK79_28260, BKK79_31915; acetolactate synthase I/III small subunit: BKK79_04975.
  (R)-Acetoin <=> (R,R)-Butane-2,3-diol. (R,R)-Butane-2,3-diol + NAD+ <=> (R)-Acetoin + NADH + H+ (R02946, EC 1.1.1.4). Catalysed by (R,R)-butanediol dehydrogenase / meso-butanediol dehydrogenase / diacetyl reductase: BKK79_34215; alcohol / (R,R)-butanediol / aldehyde dehydrogenase: BKK79_35005.
  Diacetyl => (R)-Acetoin. (R)-Acetoin + NAD+ <=> Diacetyl + NADH + H+ (R02855, EC 1.1.1.303). Catalysed by (R,R)-butanediol dehydrogenase / meso-butanediol dehydrogenase / diacetyl reductase: BKK79_34215.
  Butanal => Butanoyl-CoA. Butanal + CoA + NAD+ <=> Butanoyl-CoA + NADH + H+ (R01172, EC 1.2.1.10). Catalysed by acetaldehyde dehydrogenase: BKK79_07015.
  Butanoyl-CoA => Crotonoyl-CoA. Butanoyl-CoA + FAD <=> FADH2 + Crotonoyl-CoA (R01175, EC 1.3.8.1). Catalysed by butyryl-CoA dehydrogenase: BKK79_09690.
  Crotonoyl-CoA => Butanoyl-CoA. Butanoyl-CoA + NAD+ <=> Crotonoyl-CoA + NADH + H+ (R01171, EC 1.3.1.44). Catalysed by enoyl-[acyl-carrier protein] reductase / trans-2-enoyl-CoA reductase (NAD+): BKK79_30320.
  Crotonoyl-CoA <=> (S)-3-Hydroxybutanoyl-CoA. (S)-3-Hydroxybutanoyl-CoA <=> Crotonoyl-CoA + H2O (R03026, EC 4.2.1.150, 4.2.1.17). Catalysed by enoyl-CoA hydratase: BKK79_13290; short-chain-enoyl-CoA hydratase: BKK79_25855, BKK79_35110.
  (S)-3-Hydroxybutanoyl-CoA <=> Acetoacetyl-CoA. (S)-3-Hydroxybutanoyl-CoA + NAD+ <=> Acetoacetyl-CoA + NADH + H+ (R01975, EC 1.1.1.35). Catalysed by 3-hydroxyacyl-CoA dehydrogenase: BKK79_01350, BKK79_04480, BKK79_08250, BKK79_20855, BKK79_31395, BKK79_32400.
  (S)-3-Hydroxybutanoyl-CoA <=> Acetoacetyl-CoA. (S)-3-Hydroxybutanoyl-CoA + NADP+ <=> Acetoacetyl-CoA + NADPH + H+ (R01976, EC 1.1.1.157). Catalysed by 3-hydroxybutyryl-CoA dehydrogenase: BKK79_04555, BKK79_09060, BKK79_31005.
  (R)-3-Hydroxybutanoyl-CoA <=> Acetoacetyl-CoA. (R)-3-Hydroxybutanoyl-CoA + NADP+ <=> Acetoacetyl-CoA + NADPH + H+ (R01977, EC 1.1.1.36). Catalysed by acetoacetyl-CoA reductase: BKK79_02515, BKK79_19445, BKK79_20930.
  (R)-3-Hydroxybutanoyl-CoA <=> Crotonoyl-CoA. (R)-3-Hydroxybutanoyl-CoA <=> Crotonoyl-CoA + H2O (R03027, EC 4.2.1.55). Catalysed by 3-hydroxybutyryl-CoA dehydratase: BKK79_00400, BKK79_14450.
  (R)-3-Hydroxybutanoyl-CoA <=> Poly-beta-hydroxybutyrate. n (R)-3-Hydroxybutanoyl-CoA <=> Poly-beta-hydroxybutyrate + n CoA (R04254, EC 2.3.1.304). Catalysed by poly[(R)-3-hydroxyalkanoate] polymerase subunit PhaC: BKK79_19435, BKK79_32350.
  Poly-beta-hydroxybutyrate <=> (R)-3-((R)-3-Hydroxybutanoyloxy)butanoate. Poly-beta-hydroxybutyrate + H2O <=> Poly[(R)-3-hydroxybutanoate]x + (R)-3-((R)-3-Hydroxybutanoyloxy)butanoate (R05118, EC 3.1.1.75). Catalysed by poly(3-hydroxybutyrate) depolymerase: BKK79_03745, BKK79_04240, BKK79_16150, BKK79_21775, BKK79_32295.
  (R)-3-((R)-3-Hydroxybutanoyloxy)butanoate <=> (R)-3-Hydroxybutanoate. (R)-3-((R)-3-Hydroxybutanoyloxy)butanoate + H2O <=> 2 (R)-3-Hydroxybutanoate (R00048, EC 3.1.1.22). Catalysed by hydroxybutyrate-dimer hydrolase: BKK79_21770.
  4-Hydroxybutanoic acid <=> Succinate semialdehyde. 4-Hydroxybutanoic acid + NAD+ <=> Succinate semialdehyde + NADH + H+ (R01644, EC 1.1.1.61). Catalysed by 4-hydroxybutyrate dehydrogenase: BKK79_01450.
  Maleic acid <=> Fumarate (R01087, EC 5.2.1.1). Catalysed by maleate isomerase: BKK79_05490, BKK79_10170, BKK79_26585.
  Succinyl-CoA <=> Succinate. Succinyl-CoA + Acetate <=> Acetyl-CoA + Succinate (R10343, EC 2.8.3.18). Catalysed by succinyl-CoA:acetate CoA-transferase: BKK79_19075.
  meso-2,3-Butanediol <=> (S)-Acetoin. meso-2,3-Butanediol + NAD+ <=> (S)-Acetoin + NADH + H+ (R10504, EC 1.1.1.-). Catalysed by (R,R)-butanediol dehydrogenase / meso-butanediol dehydrogenase / diacetyl reductase: BKK79_34215.
